1262886.0 (lanl/friendlyNets): Galactose metabolism
Organism: Eubacterium sp. CAG:251
10 reactions and 9 genes.
The model file names no subsystems; reactions are grouped by the subsystem or pathway that their identifiers have in BiGG, VMH, KEGG or MetaCyc, so a group may be only a fragment of its pathway.

- D-Tagatose 6-phosphate + ATP → D-Tagatose 1,6-biphosphate + ADP + H+ in the cytosol. ATP:D-tagatose-6-phosphate 1-phosphotransferase (EC 2.7.1.11, 2.7.1.144, 2.7.1.56), encoded by CDC32145.1.
- UDP-glucose ⇌ UDP-galactose in the cytosol. UDPglucose 4-epimerase (EC 5.1.3.2), encoded by CDC33758.1 or CDC33102.1.
- UDP-glucose + D-Galactose 1-phosphate ⇌ UDP-galactose + Glucose-1-phosphate in the cytosol. UDPglucose:alpha-D-galactose-1-phosphate uridylyltransferase (EC 2.7.7.12), encoded by CDC33060.1.
- N-Acetyl-D-galactosamine 6-phosphate + H2O ⇌ D-Galactosamine 6-phosphate + Acetate in the cytosol. N-Acetyl-D-galactosamine 6-phosphate amidohydrolase (EC 3.5.1.25), encoded by CDC32793.1.
- Stachyose + H2O → Galactose + Melitose in the cytosol. a-galactosidase (stachyose) (EC 3.2.1.22), encoded by CDC32424.1 or CDC32393.1 or CDC33488.1.
- H2O + Melibiose ⇌ D-Glucose + Galactose in the cytosol. melibiose galactohydrolase (EC 3.2.1.22), encoded by CDC32424.1 or CDC32393.1 or CDC33488.1.
- ATP + Galactose → ADP + H+ + D-Galactose 1-phosphate in the cytosol. ATP:D-galactose 1-phosphotransferase (EC 2.7.1.6), encoded by CDC33566.1.
- D-Galactose 1-phosphate + UTP → PPi + UDP-galactose in the cytosol. UTP:alpha-D-galactose-1-phosphate uridylyltransferase (EC 2.7.7.10), encoded by CDC33060.1.
- Melitose + H2O → Sucrose + Galactose in the cytosol. Raffinose galactohydrolase (EC 3.2.1.22), encoded by CDC32424.1 or CDC32393.1 or CDC33488.1.
- Manninotriose + H2O → Galactose + Melibiose in the cytosol. rxn03838 (EC 3.2.1.22), encoded by CDC32424.1 or CDC32393.1 or CDC33488.1.